One subsystem of new_model_v3 (LewisLabUCSD/celegans_reconciliation), a genome-scale metabolic model of an organism or community that the file does not name: 10 reactions and 4 genes.

1. N4-(beta-N-Acetyl-D-glucosaminyl)-L-asparagine amidohydrolase
   H2O + N4-(Acetyl-beta-D-glucosaminyl)asparagine ⇌ H+ + L-Aspartate + N-Acetyl-beta-D-glucosaminylamine  (cytosol)
   Genes: R04B3.2

2. N-linked-glycopeptide-(N-acetyl-beta-D-glucosaminyl)-L-asparagine amidohydrolase
   H2O + Peptide-N4-(N-acetyl-beta-glucosaminyl)asparagine ⇌ H+ + Peptide L-aspartate + N-Acetyl-beta-D-glucosaminylamine  (cytosol)
   Genes: F56G4.5

3. Peptide-L-aspartate,2-oxoglutarate:oxygen oxidoreductase (3-hydroxylating)
   2-Oxoglutarate + O2 + Peptide L-aspartate → CO2 + Succinate + Peptide 3-hydroxy-L-aspartate  (cytosol)
   Genes: K09A9.6

4. 3-hydroxy-L-aspartate demand
   H2O + Peptide 3-hydroxy-L-aspartate → L-Aspartate + Random peptide (special aminoacid carrier)  (cytosol)
   Genes: NA

5. artificial transformation of peptide to peptidyl-aspartate
   L-Aspartate + Random peptide (special aminoacid carrier) → H2O + Peptide L-aspartate  (cytosol)
   Genes: NA

6. artificial transformation of peptide to peptidyl-asparagine
   L-Asparagine + Random peptide (special aminoacid carrier) → H2O + Peptide L-asparagine  (cytosol)
   Genes: NA

7. protein N-acetylglucosaminyltransferase
   UDP-N-acetyl-D-glucosamine + Peptide L-asparagine ⇌ H+ + UDP + Peptide-N4-(N-acetyl-beta-glucosaminyl)asparagine  (cytosol)
   Genes: unknown gene

8. Peptide-L-aspartate,2-oxoglutarate:oxygen oxidoreductase (3-hydroxylating)
   2-Oxoglutarate + O2 + Peptide L-asparagine → CO2 + Succinate + Peptide 3-hydroxy-L-asparagine  (cytosol)
   Genes: K09A9.6

9. 3-hydroxy-L-arginine demand
   H2O + Peptide 3-hydroxy-L-asparagine → L-Asparagine + Random peptide (special aminoacid carrier)  (cytosol)
   Genes: NA

10. beta-aspartyl-N-acetylglucosaminidase
   H2O + N4-(Acetyl-beta-D-glucosaminyl)asparagine ⇌ L-Asparagine + N-Acetyl-D-glucosamine  (cytosol)
   Genes: unknown gene

Subsystem: Protein modification by hydroxylation